Cardiolipin Biosynthesis CL(20:4(5Z,8Z,11Z,14Z)/22:6(4Z,7Z,10Z,13Z,16Z,19Z)/22:5(4Z,7Z,10Z,13Z,16Z)/22:6(4Z,7Z,10Z,13Z,16Z,19Z)) (SMP0095266, PW096287)

Organism: Rattus norvegicus
Category: Metabolic

Description:
Cardiolipin (CL) is an important component of the inner mitochondrial membrane where it constitutes about 20% of the total lipid composition. It is essential for the optimal function of numerous enzymes that are involved in mitochondrial energy metabolism (Wikipedia). Cardiolipin biosynthesis occurs mainly in the mitochondria, but there also exists an alternative synthesis route for CDP-diacylglycerol that takes place in the endoplasmic reticulum. This second route may supplement this pathway. All membrane-localized enzymes are coloured dark green in the image. First, dihydroxyacetone phosphate (or glycerone phosphate) from glycolysis is used by the cytosolic enzyme glycerol-3-phosphate dehydrogenase [NAD(+)] to synthesize sn-glycerol 3-phosphate. Second, the mitochondrial outer membrane enzyme glycerol-3-phosphate acyltransferase esterifies an acyl-group to the sn-1 position of sn-glycerol 3-phosphate to form 1-acyl-sn-glycerol 3-phosphate (lysophosphatidic acid or LPA). Third, the enzyme 1-acyl-sn-glycerol-3-phosphate acyltransferase converts LPA into phosphatidic acid (PA or 1,2-diacyl-sn-glycerol 3-phosphate) by esterifying an acyl-group to the sn-2 position of the glycerol backbone. PA is then transferred to the inner mitochondrial membrane to continue cardiolipin synthesis. Fourth, magnesium-dependent phosphatidate cytidylyltransferase catalyzes the conversion of PA into CDP-diacylglycerol. Fifth, CDP-diacylglycerol--glycerol-3-phosphate 3-phosphatidyltransferase synthesizes phosphatidylglycerophosphate (PGP). Sixth, phosphatidylglycerophosphatase and protein-tyrosine phosphatase dephosphorylates PGP to form phosphatidylglycerol (PG). Last, cardiolipin synthase catalyzes the synthesis of cardiolipin by transferring a phosphatidyl group from a second CDP-diacylglycerol to PG. It requires a divalent metal cation cofactor.

Steps:
1. NADH + Dihydroxyacetone phosphate + Hydrogen Ion => NAD + Glycerol 3-phosphate; catalysed by Glycerol-3-phosphate dehydrogenase [NAD(+)], cytoplasmic (Gpd1l)
2. Arachidonyl-CoA + Glycerol 3-phosphate => Coenzyme A + LPA(20:4(5Z,8Z,11Z,14Z)/0:0); catalysed by Glycerol-3-phosphate acyltransferase 2, mitochondrial (Gpat2)
3. Docosahexaenoyl-CoA + LPA(20:4(5Z,8Z,11Z,14Z)/0:0) => Coenzyme A + PA(20:4(5Z,8Z,11Z,14Z)/22:6(4Z,7Z,10Z,13Z,16Z,19Z)); catalysed by 1-acylglycerol-3-phosphate O-acyltransferase 1
4. Transport: PA(20:4(5Z,8Z,11Z,14Z)/22:6(4Z,7Z,10Z,13Z,16Z,19Z)) [Mitochondrial Outer Membrane] => PA(20:4(5Z,8Z,11Z,14Z)/22:6(4Z,7Z,10Z,13Z,16Z,19Z)) [Mitochondrial Inner Membrane]
5. Cytidine triphosphate + PA(20:4(5Z,8Z,11Z,14Z)/22:6(4Z,7Z,10Z,13Z,16Z,19Z)) => CDP-DG(20:4(5Z,8Z,11Z,14Z)/22:6(4Z,7Z,10Z,13Z,16Z,19Z)) + Pyrophosphate; catalysed by Phosphatidate cytidylyltransferase (Cds2); EC 2.7.7.41
6. CDP-DG(20:4(5Z,8Z,11Z,14Z)/22:6(4Z,7Z,10Z,13Z,16Z,19Z)) + Glycerol 3-phosphate => PGP(20:4(5Z,8Z,11Z,14Z)/22:6(4Z,7Z,10Z,13Z,16Z,19Z)) + Cytidine monophosphate; catalysed by CDP-diacylglycerol--glycerol-3-phosphate 3-phosphatidyltransferase (Pgs1); EC 2.7.8.5
7. PGP(20:4(5Z,8Z,11Z,14Z)/22:6(4Z,7Z,10Z,13Z,16Z,19Z)) + Water => PG(20:4(5Z,8Z,11Z,14Z)/22:6(4Z,7Z,10Z,13Z,16Z,19Z)) + Phosphate; catalysed by Phosphatidylglycerophosphatase and protein-tyrosine phosphatase 1 (Ptpmt1)
8. PG(20:4(5Z,8Z,11Z,14Z)/22:6(4Z,7Z,10Z,13Z,16Z,19Z)) + CDP-DG(22:5(4Z,7Z,10Z,13Z,16Z)/22:6(4Z,7Z,10Z,13Z,16Z,19Z)) => Cytidine monophosphate + CL(20:4(5Z,8Z,11Z,14Z)/22:6(4Z,7Z,10Z,13Z,16Z,19Z)/22:5(4Z,7Z,10Z,13Z,16Z)/22:6(4Z,7Z,10Z,13Z,16Z,19Z)); catalysed by Cardiolipin synthase (CMP-forming) (Crls1)

Linked pathways:
Glycolysis via Dihydroxyacetone phosphate

Proteins:
Phosphatidate cytidylyltransferase (Cds2, G3V8W2); Phosphatidylglycerophosphatase and protein-tyrosine phosphatase 1 (Ptpmt1, G3V7B6); CDP-diacylglycerol--glycerol-3-phosphate 3-phosphatidyltransferase (Pgs1, D4A5W8); Cardiolipin synthase (CMP-forming) (Crls1, Q5U2V5); Glycerol-3-phosphate dehydrogenase [NAD(+)] (Gpd1l, D3ZAP9); Glycerol-3-phosphate acyltransferase 2, mitochondrial (Gpat2, D3ZI76); 1-acylglycerol-3-phosphate O-acyltransferase 1

Metabolites:
Arachidonyl-CoA; CDP-DG(20:4(5Z,8Z,11Z,14Z)/22:6(4Z,7Z,10Z,13Z,16Z,19Z)); CDP-DG(22:5(4Z,7Z,10Z,13Z,16Z)/22:6(4Z,7Z,10Z,13Z,16Z,19Z)); CL(20:4(5Z,8Z,11Z,14Z)/22:6(4Z,7Z,10Z,13Z,16Z,19Z)/22:5(4Z,7Z,10Z,13Z,16Z)/22:6(4Z,7Z,10Z,13Z,16Z,19Z)); Coenzyme A; Cytidine monophosphate; Cytidine triphosphate; Dihydroxyacetone phosphate; Docosahexaenoyl-CoA; Glycerol 3-phosphate; Hydrogen Ion; LPA(20:4(5Z,8Z,11Z,14Z)/0:0); NAD; NADH; PA(20:4(5Z,8Z,11Z,14Z)/22:6(4Z,7Z,10Z,13Z,16Z,19Z)); PG(20:4(5Z,8Z,11Z,14Z)/22:6(4Z,7Z,10Z,13Z,16Z,19Z)); PGP(20:4(5Z,8Z,11Z,14Z)/22:6(4Z,7Z,10Z,13Z,16Z,19Z)); Phosphate; Pyrophosphate; Water